Carbon fixation in Chlamydomonas reinhardtii
Subsystem of Model Exported from COBRA Toolbox (arendma/COMMIT), a genome-scale metabolic model of Chlamydomonas reinhardtii. It holds 35 reactions and 60 genes.

reaction | equation | compartment | EC | gene rule | PMID
alanine aminotransferase | 2-Oxoglutarate + L-Alanine <-> L-Glutamate + Pyruvate | cytosol | - | Cre10.g451950.t1.2 or Cre06.g284700.t1.2 | -
carbonic anhydrase | H+ + Bicarbonate <-> CO2 + H2O | cytosol | 4.2.1.1 | Cre13.g607350.t1.2 or Cre04.g223050.t1.2 or Cre04.g223100.t1.2 or Cre09.g405750.t1.1 | -
carbonate dehydratase (HCO3 equilibration reaction), irreversible, mitochondrial | H+ + Bicarbonate <-> CO2 + H2O | mitochondria | 4.2.1.1 | Cre09.g415850.t1.2 or Cre12.g516450.t1.2 or Cre05.g248400.t1.2 or Cre05.g248450.t1.2 | -
Sedoheptulose 1,7-bisphosphate D-glyceraldehyde-3-phosphate-lyase | Dihydroxyacetone phosphate + D-Erythrose 4-phosphate -> Sedoheptulose 1,7-bisphosphate | chloroplast | 4.1.2, 4.1.2.13 | Cre01.g006950.t1.1 or Cre01.g006950.t2.1 or Cre02.g093450.t1.2 | -
sedoheptulose-bisphosphatase | H2O + Sedoheptulose 1,7-bisphosphate -> Phosphate + Sedoheptulose 7-phosphate | chloroplast | 3.1.3.11, 3.1.3.37 | Cre03.g185550.t1.2 | - Closed in the default model.
transketolase 1 | alpha-D-Ribose 5-phosphate + D-Xylulose 5-phosphate <-> D-glyceraldehyde 3-phosphate + Sedoheptulose 7-phosphate | chloroplast | 2.2.1.1 | Cre02.g080200.t1.2 | -
triosephosphate isomerase | Dihydroxyacetone phosphate <-> D-glyceraldehyde 3-phosphate | chloroplast | 5.3.1.1 | Cre01.g029300.t1.2 | -
transketolase 2 | D-Erythrose 4-phosphate + D-Xylulose 5-phosphate <-> beta-D-Fructose 6-phosphate + D-glyceraldehyde 3-phosphate | chloroplast | 2.2.1.1 | Cre02.g080200.t1.2 | -
glyceraldehyde-3-phosphate dehydrogenase (NADP+) (phosphorylating) | 3-Phospho-D-glyceroyl phosphate + H+ + NADPH -> D-glyceraldehyde 3-phosphate + NADP+ + Phosphate | chloroplast | 1.2.1.13, 1.2.1.59 | Cre01.g010900.t1.2 | - Closed in the default model.
carbonate dehydratase (HCO3 equilibration reaction), irreversible, chloroplast | H+ + Bicarbonate -> CO2 + H2O | chloroplast | 4.2.1.1 | Cre09.g415700.t1.2 or Cre12.g485050.t1.2 | -
malate dehydrogenase (NADP+) | H+ + NADPH + Oxaloacetate -> L-Malate + NADP+ | chloroplast | 1.1.1.299, 1.1.1.82 | Cre09.g410700.t1.2 | - Closed in the default model.
malate dehydrogenase (oxaloacetate decarboxylating) (NADP+) | L-Malate + NADP+ -> CO2 + NADPH + Pyruvate | chloroplast | 1.1.1.40 | Cre14.g629700.t1.1 or Cre14.g629750.t1.1 or Cre14.g629750.t2.1 or Cre06.g251400.t1.2 or Cre14.g628650.t1.2 or Cre01.g022500.t1.2 | - Closed in the default model.
pyruvate phosphate dikinase | ATP + Phosphate + Pyruvate -> AMP + 2 H+ + Phosphoenolpyruvate + Diphosphate | chloroplast | 2.7.9.1 | Cre10.g424750.t1.2 or Cre17.g734548.t1.1 | - Closed in the default model.
malate dehydrogenase, chloroplast | H+ + NADH + Oxaloacetate <-> L-Malate + NAD+ | chloroplast | 1.1.1.299, 1.1.1.37 | Cre03.g194850.t1.2 or Cre09.g410700.t1.2 | -
aspartate aminotransferase, mitochondrial | 2-Oxoglutarate + L-Aspartate <-> L-Glutamate + Oxaloacetate | mitochondria | - | Cre02.g097900.t1.2 or Cre09.g387726.t1.1 or Cre06.g257950.t1.2 or Cre02.g147302.t1.1 | -
malate dehydrogenase, mitochondrial | H+ + NADH + Oxaloacetate <-> L-Malate + NAD+ | mitochondria | 1.1.1.299, 1.1.1.37 | Cre02.g145800.t1.2 | -
malate dehydrogenase (decarboxylating) | L-Malate + NAD+ -> CO2 + NADH + Pyruvate | mitochondria | - | Cre06.g268750.t1.2 | -
phosphoenolpyruvate carboxykinase, mitochondria | ATP + Oxaloacetate -> ADP + CO2 + Phosphoenolpyruvate | mitochondria | 4.1.1.49 | Cre02.g141400.t1.2 | -
pyruvate kinase, mitochondrial | ADP + H+ + Phosphoenolpyruvate -> ATP + Pyruvate | mitochondria | 2.7.1.40 | Cre12.g533550.t1.1 or Cre10.g426292.t1.1 or Cre05.g234700.t1.1 or Cre03.g144847.t1.1 or Cre02.g147900.t1.1 or Cre02.g147900.t2.1 or Cre02.g147900.t3.1 or Cre02.g147900.t4.1 | -
phosphoglycerate kinase, flagellar | 3-Phospho-D-glyceroyl phosphate + ADP <-> 3-Phospho-D-glycerate + ATP | flagellum | 2.7.2.3 | - | -
phosphoglycerate kinase, chloroplast | 3-Phospho-D-glyceroyl phosphate + ADP <-> 3-Phospho-D-glycerate + ATP | chloroplast | 2.7.2.3 | Cre11.g467770.t1.1 | -
phosphoglycerate kinase | 3-Phospho-D-glycerate + ATP <-> 3-Phospho-D-glyceroyl phosphate + ADP | cytosol | 2.7.2.3 | Cre07.g354250.t1.2 | -
glyceraldehyde-3-phosphate dehydrogenase (NADP+) (phosphorylating) | 3-Phospho-D-glyceroyl phosphate + H+ + NADPH -> D-glyceraldehyde 3-phosphate + NADP+ + Phosphate | cytosol | - | Cre12.g556600.t1.2 | -
phosphoglycerate kinase, mitochondrial | 3-Phospho-D-glyceroyl phosphate + ADP <-> 3-Phospho-D-glycerate + ATP | mitochondria | 2.7.2.3 | - | -
pyruvate kinase, flagellar | ADP + H+ + Phosphoenolpyruvate -> ATP + Pyruvate | flagellum | 2.7.1.40 | Cre12.g533550.t1.1 or Cre10.g426292.t1.1 or Cre05.g234700.t1.1 or Cre03.g144847.t1.1 or Cre02.g147900.t1.1 or Cre02.g147900.t2.1 or Cre02.g147900.t3.1 or Cre02.g147900.t4.1 | -
ribose-5-phosphate isomerase | alpha-D-Ribose 5-phosphate <-> D-Ribulose 5-phosphate | chloroplast | 5.3.1.6 | Cre03.g187450.t1.2 | -
phosphoribulokinase | ATP + D-Ribulose 5-phosphate -> ADP + H+ + D-Ribulose 1,5-bisphosphate | chloroplast | 2.7.1.19 | Cre12.g554800.t1.2 | - Closed in the default model.
ribulose-bisphosphate carboxylase | CO2 + H2O + D-Ribulose 1,5-bisphosphate -> 2 3-Phospho-D-glycerate + 2 H+ | chloroplast | 4.1.1.39 | (rbcL [ChreCp049] and Cre02.g120100.t1.2) or (rbcL [ChreCp049] and Cre02.g120150.t1.2) | - Closed in the default model.
D-Ribulose-5-Phosphate 3-Epimerase | D-Ribulose 5-phosphate <-> D-Xylulose 5-phosphate | chloroplast | 5.1.3.1 | Cre12.g511900.t1.2 | -
D-Ribulose-5-Phosphate 3-Epimerase | D-Ribulose 5-phosphate <-> D-Xylulose 5-phosphate | cytosol | 5.1.3.1 | Cre02.g116450.t1.2 | -
malate dehydrogenase, flagellar | H+ + NADH + Oxaloacetate <-> L-Malate + NAD+ | flagellum | 1.1.1.299, 1.1.1.37 | Cre12.g483950.t1.2 | -
malate dehydrogenase (NAD) | H+ + NADH + Oxaloacetate <-> L-Malate + NAD+ | glyoxysome | - | Cre10.g423250.t1.2 | -
phosphoenolpyruvate carboxylase | CO2 + H2O + Phosphoenolpyruvate -> H+ + Oxaloacetate + Phosphate | cytosol | 4.1.1.31 | Cre11.g476325.t1.1 or Cre03.g171950.t1.1 or Cre16.g673852.t1.1 | -
phosphoenolpyruvate carboxykinase | ATP + Oxaloacetate -> ADP + CO2 + Phosphoenolpyruvate | cytosol | 4.1.1.49 | Cre02.g141400.t1.2 | -
pyruvate kinase | ADP + H+ + Phosphoenolpyruvate -> ATP + Pyruvate | cytosol | 2.7.1.40 | Cre12.g533550.t1.1 or Cre06.g280950.t1.2 or Cre10.g426292.t1.1 or Cre05.g234700.t1.1 or Cre03.g144847.t1.1 or Cre02.g147900.t1.1 or Cre02.g147900.t2.1 or Cre02.g147900.t3.1 or Cre02.g147900.t4.1 | -